EMBL GEMs Kocuria indica NIO 1021: Murein Recycling
Organism: Kocuria indica NIO 1021
3 reactions and 2 genes.
The model file names no subsystems; reactions are grouped by the subsystem or pathway that their identifiers have in BiGG, VMH, KEGG or MetaCyc, so a group may be only a fragment of its pathway.

reaction | equation | compartment | EC | gene rule | PMID
MDDEP2pp: Murein D,D-endopeptidase (murein3px4p) (periplasm) | H2O + Two disacharide linked murein units, tripeptide crosslinked tetrapeptide (A2pm->D-ala) (middle of chain) => Two linked disacharide tetrapeptide and tripeptide murein units (uncrosslinked, middle of chain) | periplasm | - | - | -
MLTGY3pp: Murein lytic transglycosylase (murein3p3p) (periplasm) | Two linked disacharide tripeptide murein units (uncrosslinked, middle of chain) => 2 N-Acetyl-D-glucosamine(anhydrous)N-Acetylmuramyl-tripeptide | periplasm | - | WP_085105904.1 | -
AGM3PApp: N-Acetyl-D-glucosamine(anhydrous)N-Acetylmuramyl-tripeptide amidase (periplasm) | N-Acetyl-D-glucosamine(anhydrous)N-Acetylmuramyl-tripeptide + H2O => L-alanine-D-glutamate-meso-2,6-diaminoheptanedioate + N-Acetyl-D-glucosamine(anhydrous)N-Acetylmuramic acid | periplasm | - | WP_085107230.1 | -